One subsystem of blankName (saracardoso/Metabolic_Models), a genome-scale metabolic model of Homo sapiens: 45 reactions and 44 genes.

- [protein]-L-serine + UDP-xylose => H+ + UDP + Xyl-L-Ser-[protein] in the endoplasmic reticulum. MAR07200 (EC 2.4.2.26), encoded by XYLT2 or XYLT1.
- UDP-galactose + Xyl-L-Ser-[protein] => Gal-Xyl-L-Ser-[protein] + H+ + UDP in the Golgi apparatus. MAR07202 (EC 2.4.1.133), encoded by B4GALT7.
- Gal-Xyl-L-Ser-[protein] + UDP-galactose => Gal2-Xyl-L-Ser-[protein] + H+ + UDP in the Golgi apparatus. MAR07203 (EC 2.4.1.134), encoded by B3GALT6.
- Gal2-Xyl-L-Ser-[protein] + UDP-glucuronate => 3-beta-D-glucuronosyl-3-beta-D-galactosyl-4-beta-D-galactosyl-O-beta-D-xylosylprotein + H+ + UDP in the Golgi apparatus. MAR07205 (EC 2.4.1.135), encoded by B3GAT1 or B3GAT2 or B3GAT3.
- 3-beta-D-glucuronosyl-3-beta-D-galactosyl-4-beta-D-galactosyl-O-beta-D-xylosylprotein + UDP-N-acetyl-D-galactosamine => chondroitin sulfate precursor (GalNAc-GlcA-(Gal)2-Xyl-L-Ser (protein)) + H+ + UDP in the Golgi apparatus. MAR07206 (EC 2.4.1.174), encoded by CSGALNACT1 or CSGALNACT2.
- chondroitin sulfate precursor (GalNAc-GlcA-(Gal)2-Xyl-L-Ser (protein)) + 2 PAPS => chondroitin sulfate A (GalNAc4S-GlcA), B (IdoA2S-GalNAc4S), and E (GalNAc4,6diS-GlcA), precursor 1 + 2 H+ + 2 PAP in the Golgi apparatus. MAR07491 (EC 2.8.2.5, 2.8.2.35), encoded by CHST12 or CHST14 or CHST11 or CHST13.
- chondroitin sulfate A (GalNAc4S-GlcA), B (IdoA2S-GalNAc4S), and E (GalNAc4,6diS-GlcA), precursor 1 + 2 PAPS => chondroitin sulfate E (GalNAc4,6diS-GlcA), precursor 2 + 2 H+ + 2 PAP in the Golgi apparatus. MAR07492 (EC 2.8.2.17), encoded by CHST7.
- chondroitin sulfate E (GalNAc4,6diS-GlcA), precursor 2 + UDP-glucuronate => chondroitin sulfate E (GalNAc4,6diS-GlcA), precursor 3 + H+ + UDP in the Golgi apparatus. MAR07493 (EC 2.4.1.175, 2.4.1.226), encoded by CHPF2 or CHPF or CHSY1 or CHSY3.
- chondroitin sulfate E (GalNAc4,6diS-GlcA), precursor 3 + UDP-N-acetylglucosamine => chondroitin sulfate E (GalNAc4,6diS-GlcA), precursor 4 + H+ + UDP in the Golgi apparatus. MAR07494 (EC 2.4.1.226), encoded by CHPF or CHSY1 or CSGALNACT1 or CSGALNACT2 or CHSY3.
- chondroitin sulfate E (GalNAc4,6diS-GlcA), precursor 4 + PAPS => chondroitin sulfate E (GalNAc4,6diS-GlcA), precursor 5a + H+ + PAP in the Golgi apparatus. MAR07551, encoded by CHST12 or CHST14 or CHST11 or CHST13.
- chondroitin sulfate E (GalNAc4,6diS-GlcA), precursor 5a + PAPS => chondroitin sulfate E (GalNAc4,6diS-GlcA) proteoglycan + H+ + PAP in the Golgi apparatus. MAR07553 (EC 2.8.2.17), encoded by CHST7.
- chondroitin sulfate E (GalNAc4,6diS-GlcA), precursor 4 + PAPS => chondroitin sulfate E (GalNAc4,6diS-GlcA), precursor 5b + H+ + PAP in the Golgi apparatus. MAR07552 (EC 2.8.2.17, 2.8.2.33), encoded by CHST3 or CHST7 or CHST15. Closed in the default model.
- chondroitin sulfate E (GalNAc4,6diS-GlcA), precursor 5b + PAPS => chondroitin sulfate E (GalNAc4,6diS-GlcA) proteoglycan + H+ + PAP in the Golgi apparatus. MAR07554, no gene assigned. PMID 10956661. Closed in the default model.
- chondroitin sulfate A (GalNAc4S-GlcA), B (IdoA2S-GalNAc4S), and E (GalNAc4,6diS-GlcA), precursor 1 + UDP-glucuronate => chondroitin sulfate A (GalNAc4S-GlcA) and B (IdoA2S-GalNAc4S), precursor 2 + H+ + UDP in the Golgi apparatus. MAR07495 (EC 2.4.1.175, 2.4.1.226), encoded by CHPF2 or CHPF or CHSY1 or CHSY3. Closed in the default model.
- chondroitin sulfate A (GalNAc4S-GlcA) and B (IdoA2S-GalNAc4S), precursor 2 + UDP-N-acetylglucosamine => chondroitin sulfate A (GalNAc4S-GlcA) and B (IdoA2S-GalNAc4S), precursor 3 + H+ + UDP in the Golgi apparatus. MAR07496 (EC 2.4.1.226), encoded by CHPF or CHSY1 or CSGALNACT1 or CSGALNACT2 or CHSY3. Closed in the default model.
- chondroitin sulfate A (GalNAc4S-GlcA) and B (IdoA2S-GalNAc4S), precursor 3 => chondroitin sulfate B (IdoA2S-GalNAc4S), precursor 4 in the Golgi apparatus. MAR07497, no gene assigned. Closed in the default model.
- chondroitin sulfate B (IdoA2S-GalNAc4S), precursor 4 + PAPS => chondroitin sulfate B (IdoA2S-GalNAc4s), precursor 5 + H+ + PAP in the Golgi apparatus. MAR07509 (EC 2.8.2.5, 2.8.2.35), encoded by CHST12 or CHST14 or CHST11 or CHST13. Closed in the default model.
- chondroitin sulfate B (IdoA2S-GalNAc4s), precursor 5 + PAPS => chondroitin sulfate B - dermatan sulfate (IdoA2S-GalNAc4S) proteoglycan + H+ + PAP in the Golgi apparatus. MAR07510 (EC 5.1.3.19, 2.8.2.-), encoded by DSE or UST. Closed in the default model.
- chondroitin sulfate A (GalNAc4S-GlcA) and B (IdoA2S-GalNAc4S), precursor 3 + PAPS => chondroitin sulfate A (GalNAc4S-GlcA) proteoglycan + H+ + PAP in the Golgi apparatus. MAR07498, encoded by CHST12 or CHST14 or CHST11 or CHST13. Closed in the default model.
- chondroitin sulfate precursor (GalNAc-GlcA-(Gal)2-Xyl-L-Ser (protein)) + 2 PAPS => chondroitin sulfate C (GalNAc6S-GlcA) and D (GlcNAc6S-GlcA2S), precursor 1 + 2 H+ + 2 PAP in the Golgi apparatus. MAR07519 (EC 2.8.2.17, 2.8.2.33), encoded by CHST3 or CHST7 or CHST15. Closed in the default model.
- chondroitin sulfate C (GalNAc6S-GlcA) and D (GlcNAc6S-GlcA2S), precursor 1 + 2 PAPS => chondroitin sulfate E (GalNAc4,6diS-GlcA), precursor 2 + 2 H+ + 2 PAP in the Golgi apparatus. MAR07490, no gene assigned. Closed in the default model.
- chondroitin sulfate C (GalNAc6S-GlcA) and D (GlcNAc6S-GlcA2S), precursor 1 + UDP-glucuronate => chondroitin sulfate C (GalNAc6S-GlcA), precursor 2 + H+ + UDP in the Golgi apparatus. MAR07520 (EC 2.4.1.175, 2.4.1.226), encoded by CHPF2 or CHPF or CHSY1 or CHSY3. Closed in the default model.
- chondroitin sulfate C (GalNAc6S-GlcA), precursor 2 + UDP-N-acetylglucosamine => chondroitin sulfate C (GalNAc6S-GlcA), precursor 3 + H+ + UDP in the Golgi apparatus. MAR07521 (EC 2.4.1.226), encoded by CHPF or CHSY1 or CSGALNACT1 or CSGALNACT2 or CHSY3. Closed in the default model.
- chondroitin sulfate C (GalNAc6S-GlcA), precursor 3 + PAPS => chondroitin sulfate C (GalNAc6S-GlcA) proteoglycan + H+ + PAP in the Golgi apparatus. MAR07522 (EC 2.8.2.17, 2.8.2.33), encoded by CHST3 or CHST7 or CHST15. Closed in the default model.
- chondroitin sulfate C (GalNAc6S-GlcA) and D (GlcNAc6S-GlcA2S), precursor 1 + PAPS => chondroitin sulfate D (GlcNAc6S-GlcA2S) precursor 2 + H+ + PAP in the Golgi apparatus. MAR07534 (EC 2.8.2.-), encoded by UST. Closed in the default model.
- chondroitin sulfate D (GlcNAc6S-GlcA2S) precursor 2 + UDP-glucuronate => chondroitin sulfate D (GlcNAc6S-GlcA2S), precursor 3 + H+ + UDP in the Golgi apparatus. MAR07535 (EC 2.4.1.175, 2.4.1.226), encoded by CHPF2 or CHPF or CHSY1 or CHSY3. Closed in the default model.
- chondroitin sulfate D (GlcNAc6S-GlcA2S), precursor 3 + UDP-N-acetylglucosamine => chondroitin sulfate D (GlcNAc6S-GlcA2S), precursor 4 + H+ + UDP in the Golgi apparatus. MAR07536 (EC 2.4.1.226), encoded by CHPF or CHSY1 or CSGALNACT1 or CSGALNACT2 or CHSY3. Closed in the default model.
- chondroitin sulfate D (GlcNAc6S-GlcA2S), precursor 4 + PAPS => chondroitin sulfate D (GlcNAc6S-GlcA2S), precursor 5 + H+ + PAP in the Golgi apparatus. MAR07537 (EC 2.8.2.17, 2.8.2.33), encoded by CHST3 or CHST7 or CHST15. Closed in the default model.
- chondroitin sulfate D (GlcNAc6S-GlcA2S), precursor 5 + PAPS => chondroitin sulfate D (GlcNAc6S-GlcA2S) proteoglycan + H+ + PAP in the Golgi apparatus. MAR07538 (EC 2.8.2.-), encoded by UST. Closed in the default model.
- 3-beta-D-glucuronosyl-3-beta-D-galactosyl-4-beta-D-galactosyl-O-beta-D-xylosylprotein + UDP-N-acetylglucosamine => H+ + heparan sulfate, precursor 1 + UDP in the Golgi apparatus. MAR07207 (EC 2.4.1.223), encoded by EXTL3 or EXTL2. Closed in the default model.
- heparan sulfate, precursor 1 + UDP-glucuronate => H+ + heparan sulfate, precursor 2 + UDP in the Golgi apparatus. MAR07208 (EC 2.4.1.224, 2.4.1.225), encoded by EXT2 and EXT1. Closed in the default model.
- heparan sulfate, precursor 2 + UDP-N-acetylglucosamine => H+ + heparan sulfate, precursor 3 + UDP in the Golgi apparatus. MAR07209 (EC 2.4.1.223, 2.4.1.224, 2.4.1.225), encoded by (EXT2 and EXT1) or EXTL3 or EXTL1. Closed in the default model.
- heparan sulfate, precursor 3 + UDP-glucuronate => H+ + heparan sulfate, precursor 4 + UDP in the Golgi apparatus. MAR07210 (EC 2.4.1.224, 2.4.1.225), encoded by EXT2 and EXT1. Closed in the default model.
- heparan sulfate, precursor 4 + UDP-N-acetylglucosamine => H+ + heparan sulfate, precursor 5 + UDP in the Golgi apparatus. MAR07211 (EC 2.4.1.223, 2.4.1.224, 2.4.1.225), encoded by (EXT2 and EXT1) or EXTL3 or EXTL1. Closed in the default model.
- heparan sulfate, precursor 5 + UDP-glucuronate => H+ + heparan sulfate, precursor 6 + UDP in the Golgi apparatus. MAR07212 (EC 2.4.1.224, 2.4.1.225), encoded by EXT2 and EXT1. Closed in the default model.
- heparan sulfate, precursor 6 + UDP-N-acetylglucosamine => H+ + heparan sulfate, precursor 7 + UDP in the Golgi apparatus. MAR07213 (EC 2.4.1.223, 2.4.1.224, 2.4.1.225), encoded by (EXT2 and EXT1) or EXTL3 or EXTL1. Closed in the default model.
- heparan sulfate, precursor 7 + UDP-glucuronate => H+ + heparan sulfate, precursor 8 + UDP in the Golgi apparatus. MAR07214 (EC 2.4.1.224, 2.4.1.225), encoded by EXT2 and EXT1. Closed in the default model.
- heparan sulfate, precursor 8 + UDP-N-acetylglucosamine => H+ + heparan sulfate, precursor 9 + UDP in the Golgi apparatus. MAR07215 (EC 2.4.1.223, 2.4.1.224, 2.4.1.225), encoded by (EXT2 and EXT1) or EXTL3 or EXTL1. Closed in the default model.
- 4 H2O + heparan sulfate, precursor 9 + 4 PAPS => 4 acetate + 4 H+ + heparan sulfate, precursor 10 + 4 PAP in the Golgi apparatus. MAR07216 (EC 2.8.2.8), encoded by NDST1 or NDST4 or NDST3 or NDST2 or ENSG00000272916. Closed in the default model.
- heparan sulfate, precursor 10 => heparan sulfate, precursor 11 in the Golgi apparatus. MAR07217 (EC 5.1.3.17), encoded by GLCE. Closed in the default model.
- heparan sulfate, precursor 11 + 2 PAPS => 2 H+ + heparan sulfate, precursor 12 + 2 PAP in the Golgi apparatus. MAR07218 (EC 2.8.2.-), encoded by HS2ST1. Closed in the default model.
- heparan sulfate, precursor 12 + 3 PAPS => 3 H+ + heparan sulfate, precursor 13 + 3 PAP in the Golgi apparatus. MAR07219 (EC 2.8.2.-), encoded by HS6ST1 or HS6ST2 or HS6ST3. Closed in the default model.
- heparan sulfate, precursor 13 + PAPS => H+ + heparan sulfate, precursor 14 + PAP in the Golgi apparatus. MAR07220 (EC 2.8.2.23), encoded by HS3ST1 or HS3ST4 or HS3ST5. Closed in the default model.
- heparan sulfate, precursor 14 + PAPS => H+ + heparan sulfate, precursor 15 + PAP in the Golgi apparatus. MAR07221 (EC 2.8.2.23, 2.8.2.29), encoded by HS3ST2 or HS3ST4 or HS3ST5. Closed in the default model.
- heparan sulfate, precursor 15 + PAPS => H+ + heparan sulfate proteoglycan + PAP in the Golgi apparatus. MAR07222 (EC 2.8.2.23, 2.8.2.30), encoded by HS3ST1 or HS3ST3B1 or HS3ST3A1 or HS3ST6 or HS3ST4 or HS3ST5. Closed in the default model.

Subsystem: Chondroitin / heparan sulfate biosynthesis